KBase model GCF_000974425.1: Pyruvate metabolism
Organism: Spirosoma radiotolerans
5 reactions and 7 genes.
The model file names no subsystems; reactions are grouped by the subsystem or pathway that their identifiers have in BiGG, VMH, KEGG or MetaCyc, so a group may be only a fragment of its pathway.

reaction | equation | compartment | EC | gene rule | PMID
(S)-Malate:(acceptor) oxidoreductase | FAD + H+ + L-Malate ⇌ Oxaloacetate + FADH2 | cytosol | 1.1.5.4 | SD10_RS16220 | -
(S)-lactaldehyde:NAD+ oxidoreductase | H2O + NAD + L-Lactaldehyde ⇌ NADH + 2 H+ + L-Lactate | cytosol | 1.2.1.-, 1.2.1.21, 1.2.1.22 | SD10_RS08470 or SD10_RS13400 | -
(S)-Malate:NADP+ oxidoreductase(oxaloacetate-decarboxylating) | NADP + L-Malate → NADPH + CO2 + Pyruvate | cytosol | 1.1.1.40 | SD10_RS15585 and SD10_RS17210 | -
ATP:pyruvate,water phosphotransferase | H2O + ATP + Pyruvate → Phosphate + AMP + Phosphoenolpyruvate + 3 H+ | cytosol | 2.7.9.2 | SD10_RS10815 | -
(R)-S-Lactoylglutathione hydrolase | H2O + (R)-S-Lactoylglutathione → GSH + H+ + D-Lactate | cytosol | 3.1.2.6 | SD10_RS17000 | -

Genes: SD10_RS16220, SD10_RS10815, SD10_RS08470, SD10_RS13400, SD10_RS15585, SD10_RS17210, SD10_RS17000